AGORA2 Vibrio parahaemolyticus SNUVpS 1: Vitamin B12 metabolism
Organism: Vibrio parahaemolyticus SNUVpS 1
17 reactions and 24 genes.

reaction | equation | compartment | EC | gene rule | PMID
CBIAT: Cobinamide adenyltransferase | ATP + Cobinamide + H+ <-> Adenosyl cobinamide + triphosphate(5-) | cytosol | 2.5.1.17 | C748_RS0102660 or C748_RS0111905 | -
ADCOBASr: adenosylcobinamide amidohydrolase | adenosyl-cobyric acid + 1-Aminopropan-2-ol <-> Adenosyl cobinamide + H2O | cytosol | 3.5.1.90 | WP_005464627.1 | -
ADOCBIK: Adenosyl cobinamide kinase | Adenosyl cobinamide + ATP -> Adenosyl cobinamide phosphate + ADP + H+ | cytosol | 2.7.1.156 | C748_RS0114275 or (WP_017447151.1 or C748_RS0101075) | -
ACBIPGT: Adenosyl cobinamide phosphate guanyltransferase | Adenosyl cobinamide phosphate + GTP + H+ -> Adenosine-GDP-cobinamide + Diphosphate | cytosol | 2.7.1.156 | 1234128.4.2848_35.peg | -
ADOCBLS: Adenosylcobalamin 5-phosphate synthase | Adenosine-GDP-cobinamide + N1-(alpha-D-ribosyl)-5,6-dimethylbenzimidazole -> Adenosylcobalamin + GMP + H+ | cytosol | 3.1.3.73 | 1234128.4.2849_37.peg | -
ADOCBIK2: Adenosyl cobinamide kinase (GTP) | Adenosyl cobinamide + GTP -> Adenosyl cobinamide phosphate + GDP + H+ | cytosol | 2.7.1.156 | C748_RS0114275 or (WP_017447151.1 or C748_RS0101075) | -
CPPPGO2: Oxygen Independent coproporphyrinogen-III oxidase | 2 S-Adenosyl-L-methionine + Coproporphyrinogen III -> 2 CO2 + 2 5-Deoxyadenosine + 2 L-methionine + Protoporphyrinogen IX | cytosol | 1.3.99.22 | C748_RS0118455 | -
PPPGO3: protoporphyrinogen oxidase (anaerobic) | 3 Fumarate + Protoporphyrinogen IX -> Protoporphyrin + 3 Succinate | cytosol | 1.3.3.4 | C748_RS0120635 | -
CYRDAAT: cob(I)yrinic acid a,c-diamide adenosyltransferase | ATP + Cob(I)yrinate a,c diamide + H+ -> Adenosyl cobyrinate diamide + triphosphate(5-) | cytosol | 2.5.1.17 | 1234128.4.2385_29.peg or 1234128.4.536_29.peg | -
ADCYRS: adenosylcobyric acid synthase (glutamine-hydrolysing) | Adenosyl cobyrinate diamide + 4 ATP + 4 L-glutamine + 4 H2O -> adenosyl-cobyric acid + 4 ADP + 4 L-glutamate + 4 H+ + 4 phosphate | cytosol | 6.3.5.10 | 1234128.4.837.peg | -
ADCPS1: adenosylcobinamide-phosphate synthase | adenosyl-cobyric acid + 1-Aminopropan-2-ol + ATP -> Adenosyl cobinamide + ADP + H+ + phosphate | cytosol | 6.3.1.10 | 1234128.4.2172.peg | -
ADCPS2: adenosylcobinamide-phosphate synthase | adenosyl-cobyric acid + D-1-Aminopropan-2-ol O-phosphate + ATP -> Adenosyl cobinamide phosphate + ADP + H+ + phosphate | cytosol | 6.3.1.10 | 1234128.4.3917_33.peg | -
RZ5PP: alpha-ribazole 5-phosphate phosphatase | N1-(5-Phospho-alpha-D-ribosyl)-5,6-dimethylbenzimidazole + H2O -> phosphate + N1-(alpha-D-ribosyl)-5,6-dimethylbenzimidazole | cytosol | 3.1.3.- | C748_RS0114270 | -
UPP3MT3: S adenosyl L methionine uroporphyrinogen III C methyltransferase | S-Adenosyl-L-methionine + Uroporphyrinogen III <-> S-Adenosyl-L-homocysteine + H+ + Precorrin 1 | cytosol | - | C748_RS0103565 or C748_RS0117995 or C748_RS0103975 | -
P1CM: S adenosyl L methionine precorrin 1 C methyltransferase | S-Adenosyl-L-methionine + Precorrin 1 <-> S-Adenosyl-L-homocysteine + dihydrosirohydrochlorin | cytosol | - | C748_RS0103565 or C748_RS0117995 or C748_RS0103975 | -
SHCHD2: sirohydrochlorin dehydrogenase (NAD) | dihydrosirohydrochlorin + NAD+ -> H+ + NADH + sirohydrochlorin | cytosol | 1.3.1.76, 2.1.1.107 | 1234128.4.2762_1.peg or 1234128.4.3588_2.peg or 1234128.4.720_2.peg or 1234128.4.794_2.peg | -
SHCHF: sirohydrochlorin ferrochelatase | Fe2+ + sirohydrochlorin -> 3 H+ + Siroheme | cytosol | 2.1.1.107, 1.3.1.76, 4.99.1.4 | C748_RS0113835 | -

Genes: 1234128.4.2848_35.peg, WP_005464627.1, 1234128.4.2172.peg, 1234128.4.3917_33.peg, 1234128.4.837.peg, C748_RS0114275, WP_017447151.1, C748_RS0101075, 1234128.4.2849_37.peg, C748_RS0102660, C748_RS0111905, C748_RS0118455, 1234128.4.2385_29.peg, 1234128.4.536_29.peg, C748_RS0103565, C748_RS0117995, C748_RS0103975, C748_RS0120635, C748_RS0114270, 1234128.4.2762_1.peg, 1234128.4.3588_2.peg, 1234128.4.720_2.peg, 1234128.4.794_2.peg, C748_RS0113835